N-glycan degradation in Acinetobacter lwoffii TG19636
Subsystem of AGORA2 Acinetobacter lwoffii TG19636, a genome-scale metabolic model of Acinetobacter lwoffii TG19636, version 2.01. It holds 5 reactions and 5 genes.

1. CMP-N-acetylneuraminate:alpha-N-acetylneuraminyl-2,3-beta-D-galactoside alpha-2,8-N-acetylneuraminyltransferase (ANANBGANANT)
   CMP-N-acetyl-beta-neuraminate(2-) + alpha-N-acetylneuraminosyl-(2->3)-beta-D-galactosyl-(1->4)-beta-D-glucosylceramide(1-) ⇌ CMP + GD3 + H+  (cytosol)
   Genes: B799_RS0105410

2. CMP-N-acetylneuraminate:alpha-N-acetylneuraminyl-2,3-beta-D-galactoside alpha-2,8-N-acetylneuraminyltransferase (ANANGAANT)
   alpha-N-Acetylneuraminyl-2,3-beta-D-galactosyl-R + CMP-N-acetyl-beta-neuraminate(2-) ⇌ alpha-N-Acetylneuraminyl-2,8-alpha-N-acetylneuraminyl-2,3-beta-D- galactosyl-R + CMP + H+  (cytosol)
   Genes: B799_RS0105410

3. beta-L-galactose-1-phosphate phosphohydrolase (BGALPPH)
   D-galactopyranose 1-phosphate + H2O ⇌ L-Galactose + phosphate  (cytosol)
   Genes: WP_005267166.1

4. D-Fuconate hydro-lyase (DFHL)
   D-Fuconate ⇌ 2-Dehydro-3-deoxy-D-fuconate + H2O  (cytosol)
   Genes: WP_004278905.1

5. UDP-alpha-D-galactose:D-galactosyl-(1->4)-beta-D-glucosyl-R 3-beta-galactosyltransferase (GALGGT)
   D-Galactosyl-1,4-beta-D-glucosyl-R + UDP-D-galactose(2-) ⇌ D-Galactosyl-1,3-beta-D-galactosyl-1,4-beta-D-glucosyl-R + H+ + UDP  (cytosol)
   Genes: B799_RS0106630 or WP_005266269.1

Genes: B799_RS0105410, WP_005267166.1, WP_004278905.1, B799_RS0106630, WP_005266269.1